Published model iAI549: Riboflavin metabolism
Organism: an organism that the file does not name
1 reaction and 1 gene.
The model file names no subsystems; reactions are grouped by the subsystem or pathway that their identifiers have in BiGG, VMH, KEGG or MetaCyc, so a group may be only a fragment of its pathway.

1. GTP cyclohydrolase II
   GTP + 3 H2O → 2 5 Diamino 6 hydroxy 4 5 phosphoribosylamino pyrimidine + Formate + 2 H + Diphosphate  (cytosol)
   Genes: 308